The Consensus Genome-Scale Metabolic Model of Yeast (cltorrealba/DC_dFBA_Zenteno): Histidine metabolism
Organism: Saccharomyces cerevisiae S288C
13 reactions and 10 genes.

- ATP + PRPP → 5-phosphoribosyl-ATP + diphosphate in the cytoplasm. ATP phosphoribosyltransferase (EC 2.4.2.17), encoded by HIS1 [YER055C]. KEGG R01071; MetaNetX MNXR96132.
- 5-phosphoribosyl-ATP + H2O → 1-(5-phosphoribosyl)-5'-AMP + diphosphate + H+ in the cytoplasm. phosphoribosyl-ATP pyrophosphatase (EC 1.1.1.23, 3.5.4.19, 3.6.1.31), encoded by HIS4 [YCL030C]. KEGG R04035; MetaNetX MNXR103155.
- 1-(5-phosphoribosyl)-5'-AMP + H2O → 1-(5-phospho-D-ribosyl)-5-[(5-phospho-D-ribosylamino)methylideneamino]imidazole-4-carboxamide in the cytoplasm. phosphoribosyl-AMP cyclohydrolase (EC 1.1.1.23, 3.5.4.19, 3.6.1.31), encoded by HIS4 [YCL030C]. PMID 7049842. KEGG R04037; MetaNetX MNXR103154.
- 1-(5-phospho-D-ribosyl)-5-[(5-phospho-D-ribosylamino)methylideneamino]imidazole-4-carboxamide → 5-[(5-phospho-1-deoxy-D-ribulos-1-ylamino)methylideneamino]-1-(5-phospho-D-ribosyl)imidazole-4-carboxamide in the cytoplasm. 1-(5-phosphoribosyl)-5-[(5-phosphoribosylamino)methylideneamino)imidazole-4-carboxamide isomerase (EC 5.3.1.16), encoded by HIS6 [YIL020C]. KEGG R04640; MetaNetX MNXR103169.
- 5-[(5-phospho-1-deoxy-D-ribulos-1-ylamino)methylideneamino]-1-(5-phospho-D-ribosyl)imidazole-4-carboxamide + L-glutamine → AICAR + D-erythro-1-(imidazol-4-yl)glycerol 3-phosphate + H+ + L-glutamate in the cytoplasm. Imidazole-glycerol-3-phosphate synthase (EC 2.4.2.-, 4.1.3.-), encoded by HIS7 [YBR248C]. KEGG R04558; MetaNetX MNXR100811.
- D-erythro-1-(imidazol-4-yl)glycerol 3-phosphate → 3-(imidazol-4-yl)-2-oxopropyl dihydrogen phosphate + H2O in the cytoplasm. imidazoleglycerol-phosphate dehydratase (EC 4.2.1.19), encoded by HIS3 [YOR202W]. KEGG R03457; MetaNetX MNXR100813.
- 3-(imidazol-4-yl)-2-oxopropyl dihydrogen phosphate + L-glutamate → 2-oxoglutarate + L-histidinol phosphate in the cytoplasm. histidinol-phosphate transaminase (EC 2.6.1.9), encoded by HIS5 [YIL116W]. KEGG R03243; MetaNetX MNXR95852.
- H2O + L-histidinol phosphate → L-histidinol + phosphate in the cytoplasm. histidinol-phosphatase (EC 3.1.3.15), encoded by HIS2 [YFR025C]. KEGG R03013; MetaNetX MNXR100642.
- H2O + L-histidinol + 2 NAD → 3 H+ + L-histidine + 2 NADH in the cytoplasm. histidinol dehydrogenase (EC 1.1.1.23, 3.5.4.19, 3.6.1.31), encoded by HIS4 [YCL030C]. KEGG R01158; MetaNetX MNXR100587.
- L-histidine + S-adenosyl-L-methionine → H+ + N(pros)-methyl-L-histidine + S-adenosyl-L-homocysteine in the cytoplasm. hnRNP arginine N-methyltransferase (EC 2.1.1.-), encoded by HMT1 [YBR034C]. PMID 8647869. KEGG R01159; MetaNetX MNXR141861. MetaNetX ID curated (PR #220)
- S-adenosyl-L-methionine + carnosine ⇌ H+ + S-adenosyl-L-homocysteine + anserine in the cytoplasm. S-adenosyl-L-methionine:carnosine N-methyltransferase (EC 2.1.1.22), encoded by YNL092W. KEGG R02144; MetaNetX MNXR107333. added after new annotation (PR #142)
- H2O + raffinose → D-fructose + melibiose in the extracellular. raffinose invertase, no gene assigned. PMID 4967422. KEGG R02410; MetaNetX MNXR103420. model.S(612,2007) curated (PR #222)
- H2O + NAD + Imidazole-4-acetaldehyde ⇌ 2 H+ + NADH + Imidazole-4-acetate in the cytoplasm. Imidazole acetaldehyde:NAD+ oxidoreductase (EC 1.2.1.3), encoded by HFD1 [YMR110C]. KEGG R04065; MetaNetX MNXR95745. added after new annotation (PR #142) | model.S(601,3660) curated (PR #222)